TRPSYN-PWY2 in an organism or community that the file does not name
Subsystem of BL (cumbof/muODE), a genome-scale metabolic model of an organism or community that the file does not name. It holds 8 reactions and 6 genes.

1. chorismate pyruvate-lyase (amino-accepting; anthranilate-forming) (rxn00726_c0), EC 4.1.3.27
   NH3 + Chorismate → H2O + H+ + Pyruvate + Anthranilate  (cytosol)
   Genes: CP001095_1_1065 or CP001095_1_383

2. N-(5-Phospho-D-ribosyl)anthranilate:pyrophosphate phosphoribosyl-transferase (rxn00791_c0), EC 2.4.2.18
   PRPP + Anthranilate → PPi + H+ + N-5-phosphoribosyl-anthranilate  (cytosol)
   Genes: CP001095_1_953

3. N-(5-Phospho-beta-D-ribosyl)anthranilate ketol-isomerase (rxn02508_c0), EC 5.3.1.24
   N-5-phosphoribosyl-anthranilate ⇌ 1-(2-carboxyphenylamino)-1-deoxyribulose 5-phosphate  (cytosol)
   Genes: CP001095_1_830

4. 1-(2-Carboxyphenylamino)-1-deoxy-D-ribulose-5-phosphate carboxy-lyase(cyclizing) (rxn02507_c0), EC 4.1.1.48
   H+ + 1-(2-carboxyphenylamino)-1-deoxyribulose 5-phosphate → H2O + CO2 + Indoleglycerol phosphate  (cytosol)
   Genes: CP001095_1_1400

5. (1S,2R)-1-C-(indol-3-yl)glycerol 3-phosphate D-glyceraldehyde-3-phosphate-lyase (rxn01682_c0), EC 4.2.1.20
   Indoleglycerol phosphate ⇌ indol + Glyceraldehyde3-phosphate  (cytosol)
   Genes: CP001095_1_1399 and CP001095_1_1400

6. L-serine hydro-lyase (adding indole; L-tryptophan-forming) (rxn00474_c0), EC 4.2.1.20
   L-Serine + indol → H2O + L-Tryptophan  (cytosol)
   Genes: CP001095_1_1399 and CP001095_1_1400

7. L-serine hydro-lyase [adding 1-C-(indol-3-yl)glycerol 3-phosphate; L-tryptophan and glyceraldehyde-3-phosphate-forming] (rxn01964_c0), EC 4.2.1.20
   L-Serine + Indoleglycerol phosphate → H2O + L-Tryptophan + Glyceraldehyde3-phosphate  (cytosol)
   Genes: CP001095_1_1399 and CP001095_1_1400

8. Chorismate pyruvate-lyase (amino-accepting) (rxn00727_c0), EC 4.1.3.27
   L-Glutamine + Chorismate → H+ + Pyruvate + L-Glutamate + Anthranilate  (cytosol)
   Genes: CP001095_1_1065 or CP001095_1_383